UDP-D-glucuronate biosynthesis (from less_thanigreater_thanmyoless_than/igreater_than-inositol) in an organism or community that the file does not name
Subsystem of Oxford Tomato Core Model (cropsinsilico/ODE_FBA_Photosynthesis2021), a genome-scale metabolic model of an organism or community that the file does not name. It holds 3 reactions.

1. MYO-INOSITOL-OXYGENASE-RXN:Myo-inositol oxygenase, EC 1.13.99.1
   OXYGEN-MOLECULE + MYO-INOSITOL => H+ + H2O + GLUCURONATE  (cytoplasm)

2. GLUCURONOKINASE-RXN:Glucuronokinase, EC 2.7.1.43
   GLUCURONATE + 0.65 ATP + 0.35 aATP => 0.85 H+ + CPD-510 + 0.5 aADP + 0.5 ADP  (cytoplasm)

3. 2.7.7.44-RXN:Glucuronate-1-phosphate uridylyltransferase
   0.5 UTP + CPD-510 + 0.5 aUTP + 0.85 H+ <=> UDP-GLUCURONATE + 0.65 PPi + 0.35 aPPI  (cytoplasm)